One subsystem of Model Exported from COBRA Toolbox (hongzhonglu/yeast_GEM_multi_omics_analysis), a genome-scale metabolic model of Saccharomyces cerevisiae S288C: 13 reactions.

reaction | equation | compartment | EC | gene rule | PMID
H2O transport, cytoplasm-vacuolar membrane | H2O (s_0803) <-> H2O (s_2976) | cytoplasm | - | - | -
H+ transport, cytoplasm-vacuolar membrane | H+ (s_0794) <-> H+ (s_3164) | cytoplasm | - | - | -
ATP transport, cytoplasm-vacuolar membrane | ATP (s_0434) <-> ATP (s_3341) | cytoplasm | - | - | -
ADP transport, cytoplasm-vacuolar membrane | ADP (s_0394) <-> ADP (s_3342) | cytoplasm | - | - | -
carbon dioxide transport, cytoplasm-vacuolar membrane | carbon dioxide (s_0456) <-> carbon dioxide (s_3165) | cytoplasm | - | - | -
1-phosphatidyl-1D-myo-inositol 3,5-bisphosphate (1-16:0, 2-16:1) transport, vacuolar membrane-cytoplasm | 1-phosphatidyl-1D-myo-inositol 3,5-bisphosphate (1-16:0, 2-16:1) (s_3416) <-> 1-phosphatidyl-1D-myo-inositol 3,5-bisphosphate (1-16:0, 2-16:1) (s_3600) | cytoplasm | - | - | -
1-phosphatidyl-1D-myo-inositol 3,5-bisphosphate (1-16:1, 2-16:1) transport, vacuolar membrane-cytoplasm | 1-phosphatidyl-1D-myo-inositol 3,5-bisphosphate (1-16:1, 2-16:1) (s_3417) <-> 1-phosphatidyl-1D-myo-inositol 3,5-bisphosphate (1-16:1, 2-16:1) (s_3601) | cytoplasm | - | - | -
1-phosphatidyl-1D-myo-inositol 3,5-bisphosphate (1-18:0, 2-16:1) transport, vacuolar membrane-cytoplasm | 1-phosphatidyl-1D-myo-inositol 3,5-bisphosphate (1-18:0, 2-16:1) (s_3418) <-> 1-phosphatidyl-1D-myo-inositol 3,5-bisphosphate (1-18:0, 2-16:1) (s_3602) | cytoplasm | - | - | -
1-phosphatidyl-1D-myo-inositol 3,5-bisphosphate (1-18:1, 2-16:1) transport, vacuolar membrane-cytoplasm | 1-phosphatidyl-1D-myo-inositol 3,5-bisphosphate (1-18:1, 2-16:1) (s_3419) <-> 1-phosphatidyl-1D-myo-inositol 3,5-bisphosphate (1-18:1, 2-16:1) (s_3603) | cytoplasm | - | - | -
1-phosphatidyl-1D-myo-inositol 3,5-bisphosphate (1-16:0, 2-18:1) transport, vacuolar membrane-cytoplasm | 1-phosphatidyl-1D-myo-inositol 3,5-bisphosphate (1-16:0, 2-18:1) (s_3420) <-> 1-phosphatidyl-1D-myo-inositol 3,5-bisphosphate (1-16:0, 2-18:1) (s_3604) | cytoplasm | - | - | -
1-phosphatidyl-1D-myo-inositol 3,5-bisphosphate (1-16:1, 2-18:1) transport, vacuolar membrane-cytoplasm | 1-phosphatidyl-1D-myo-inositol 3,5-bisphosphate (1-16:1, 2-18:1) (s_3421) <-> 1-phosphatidyl-1D-myo-inositol 3,5-bisphosphate (1-16:1, 2-18:1) (s_3605) | cytoplasm | - | - | -
1-phosphatidyl-1D-myo-inositol 3,5-bisphosphate (1-18:0, 2-18:1) transport, vacuolar membrane-cytoplasm | 1-phosphatidyl-1D-myo-inositol 3,5-bisphosphate (1-18:0, 2-18:1) (s_3422) <-> 1-phosphatidyl-1D-myo-inositol 3,5-bisphosphate (1-18:0, 2-18:1) (s_3606) | cytoplasm | - | - | -
1-phosphatidyl-1D-myo-inositol 3,5-bisphosphate (1-18:1, 2-18:1) transport, vacuolar membrane-cytoplasm | 1-phosphatidyl-1D-myo-inositol 3,5-bisphosphate (1-18:1, 2-18:1) (s_3423) <-> 1-phosphatidyl-1D-myo-inositol 3,5-bisphosphate (1-18:1, 2-18:1) (s_3607) | cytoplasm | - | - | -

Subsystem: Transport [c, vm]